Alternate Carbon Metabolism in an organism or community that the file does not name
Subsystem of iNbom (maureencarey/paradigm), a genome-scale metabolic model of an organism or community that the file does not name. It holds 23 reactions and 7 genes.
The model file names no subsystems; reactions are grouped by the subsystem or pathway that their identifiers have in BiGG, VMH, KEGG or MetaCyc, so a group may be only a fragment of its pathway.

- H+ + NADPH + O2 + Phenylacetyl-CoA => H2O + NADP+ + Ring 1,2-epoxyphenylacetyl-CoA in the cytoplasm. Ring 1,2-phenylacetyl-CoA epoxidase (NADPH), no gene assigned. MetaNetX MNXR102314.
- D Arabinose => D-Ribulose in the cytoplasm. L-fucose isomerase (EC 5.3.1.3), no gene assigned. Rhea 13850, 13849; KEGG R01577; MetaNetX MNXR95909.
- ATP + D-Tagatose 6-phosphate => ADP + H+ + D-Tagatose 1,6-biphosphate in the cytoplasm. Phosphofructokinase (EC 2.7.1.144, 2.7.1.11, 2.7.1.56), no gene assigned. Rhea 12422, 12421; KEGG R03236; MetaNetX MNXR102509.
- ADP + Propanoyl phosphate => ATP + Propionate (n-C3:0) in the cytoplasm. Propionate kinase (EC 2.7.2.15), no gene assigned. MetaNetX MNXR95897.
- ATP + CoA + Propionate (n-C3:0) => ADP + Phosphate + Propanoyl-CoA in the cytoplasm. Acetate-CoA ligase (ADP-forming) (EC 6.2.1.13), no gene assigned. MetaNetX MNXR95221.
- L-Arginine + H2O => L-Citrulline + Ammonium in the cytoplasm. Arginine deiminase (EC 3.5.3.6), no gene assigned. Rhea 19600, 19598; KEGG R00552; MetaNetX MNXR95941.
- H2O + Sucrose => D-Fructose + D-Glucose in the cytoplasm. Sucrose hydrolyzing enzyme (EC 3.2.1.26, 2.4.1.4, 2.4.1.10, 3.2.1.48, 3.2.1.20, 3.2.1.10, 2.4.1.9), no gene assigned. KEGG R00801, R06087; MetaNetX MNXR104638.
- 2,5-diketo-D-gluconate + H+ + NADPH => 2-Dehydro-L-gulonate + NADP+ in the cytoplasm. 2,5-diketo-D-gluconate reductase, no gene assigned. MetaNetX MNXR97489.
- Cyclic diguanosine monophosphate + H2O => 5-Phosphoguanylyl(3->5)guanosine + H+ in the cytoplasm. 3,5-cyclic-nucleotide phosphodiesterase, no gene assigned. MetaNetX MNXR96524.
- N-acetylmuramate 6-phosphate + H2O => N-Acetyl-D-glucosamine 6-phosphate + D-Lactate in the cytoplasm. N-acetylmuramate 6-phosphate hydrolase (EC 4.2.1.126), no gene assigned. Rhea 26413, 26411; KEGG R08555; MetaNetX MNXR95273.
- D-Glyceraldehyde + H+ + NADH => Glycerol + NAD+ in the cytoplasm. Alcohol dehydrogenase (glycerol) (EC 1.1.1.21, 1.1.1.72), no gene assigned. Rhea 30030, 30028; KEGG R01036; MetaNetX MNXR95709.
- ATP + Glycerol => ADP + Glycerol 3-phosphate + H+ in the cytoplasm. Glycerol kinase (EC 2.7.1.30), encoded by NBO_386g0027. Rhea 21647, 21646; KEGG R00847; MetaNetX MNXR100348.
- Glycerol 3-phosphate + NADP+ => Dihydroxyacetone phosphate + H+ + NADPH in the cytoplasm. Glycerol-3-phosphate dehydrogenase (NADP) (EC 1.1.1.94), no gene assigned. Rhea 11096, 11099; KEGG R00844; MetaNetX MNXR99877.
- H2O + Sucrose 6-phosphate => D-Fructose + D-Glucose 6-phosphate in the cytoplasm. Beta-fructofuranosidase (EC 3.2.1.26), no gene assigned. KEGG R03921; MetaNetX MNXR99590.
- D-Glucose 6-phosphate + UDPglucose => H+ + Alpha,alpha'-Trehalose 6-phosphate + UDP in the cytoplasm. Alpha,alpha-trehalose-phosphate synthase (UDP-forming) (EC 2.4.1.15), no gene assigned. Rhea 18891, 18892; KEGG R06043, R00836; MetaNetX MNXR143415.
- H2O + Alpha,alpha'-Trehalose 6-phosphate => Phosphate + Trehalose in the cytoplasm. Trehalose-phosphatase (EC 3.1.3.12), no gene assigned. Rhea 23422, 23421; KEGG R02778, R06228; MetaNetX MNXR104926.
- H2O + Trehalose => 2 D-Glucose in the cytoplasm. Alpha,alpha-trehalase (EC 3.2.1.28), encoded by NBO_2g0082 or NBO_2g0092 or NBO_2g0093 or NBO_10g0113. Rhea 20869, 20870; KEGG R00010, R06103; MetaNetX MNXR95163.
- D-Glucose 1-phosphate => D-Glucose 6-phosphate in the cytoplasm. Phosphoglucomutase (EC 5.4.2.5, 5.4.2.8, 5.4.2.2), no gene assigned. KEGG R08639; MetaNetX MNXR102548.
- D-Mannose 1-phosphate => D-Mannose 6-phosphate in the cytoplasm. Phosphomannomutase (EC 5.4.2.8), no gene assigned. Rhea 11143, 11140; KEGG R01818; MetaNetX MNXR101729.
- D-Mannose 6-phosphate => D-Fructose 6-phosphate in the cytoplasm. Mannose-6-phosphate isomerase (EC 5.3.1.8), no gene assigned. KEGG R01819; MetaNetX MNXR101382.
- Alpha-D-Ribose 1-phosphate => Alpha-D-Ribose 5-phosphate in the cytoplasm. Phosphopentomutase (EC 5.4.2.7, 5.4.2.2), no gene assigned. MetaNetX MNXR103115.
- D-Allose 6-phosphate => Allulose 6-phosphate in the cytoplasm. Allose 6-phosphate isomerase (EC 5.3.1.6), encoded by NBO_54g0011. Rhea 28433, 28431; KEGG R09030; MetaNetX MNXR95766.
- 2-Phosphoglycolate + H2O => Glycolate + Phosphate in the cytoplasm. Phosphoglycolate phosphatase (EC 3.1.3.18), encoded by NBO_175g0003. Rhea 14371, 14369; KEGG R01334; MetaNetX MNXR102543.

Genes: NBO_2g0082, NBO_2g0092, NBO_2g0093, NBO_10g0113, NBO_54g0011, NBO_175g0003, NBO_386g0027